Path2Models BMID000000140246: Pentose and glucuronate interconversions
Organism: Rhodopseudomonas palustris (strain BisA53)
4 reactions and 16 genes.
The model assigns no subsystems; reactions are grouped by the KEGG pathway of their KEGG reaction, so a group may be only a fragment of its pathway. Arrows are two-way because the pipeline did not curate directions.

- D-xylulose 5-phosphate(2-) <=> D-ribulose 5-phosphate(2-) in the intracellular. D-Ribulose-5-phosphate 3-epimerase (EC 5.1.3.1), encoded by RPE_0573 or RPE_1642 or MetaCyc_GHR9_580_MONOMER or MetaCyc_GHR9_1659_MONOMER. KEGG R01529.
- H(+) + diphosphate(3-) + UDP-D-glucose(2-) <=> H(+) + UTP (3-) + alpha-D-glucose 1-phosphate(2-) in the intracellular. UTP:alpha-D-glucose-1-phosphate uridylyltransferase (EC 2.7.7.9), encoded by RPE_0687 or MetaCyc_GHR9_695_MONOMER. KEGG R00289.
- H2O + UDP-D-glucose(2-) + 2 NAD(+) <=> 3 H(+) + 2 NADH(2-) + UDP-alpha-D-glucuronate(3-) in the intracellular. UDP-glucose:NAD+ 6-oxidoreductase (EC 1.1.1.22), encoded by RPE_1120 or RPE_1513 or RPE_3505 or RPE_4206 or MetaCyc_GHR9_1530_MONOMER or MetaCyc_GHR9_1137_MONOMER or MetaCyc_GHR9_3540_MONOMER or MetaCyc_GHR9_4246_MONOMER. KEGG R00286.
- H2O + NADP(+) + 2,5-dioxopentanoate <=> 2 H(+) + 2-oxoglutarate + NADPH in the intracellular. 2,5-dioxopentanoate:NADP+ 5-oxidoreductase (EC 1.2.1.-, 1.2.1.26, 1.2.1.3), encoded by RPE_2260 or RPE_4234. KEGG R00264.